Model Exported from COBRA Toolbox (emilpaulitz/PCM): Water-water cycle (part 26 of 57)
Organism: an organism or community that the file does not name
1323 reactions and 61 genes.

reaction | equation | compartment | EC | gene rule | PMID
photosystem II | 2 H2O, water [chloroplast] + 4 H+, proton [chloroplast] + 4 Photon [chloroplast] + 2 Plastoquinone-9 [chloroplast] + 0.00847227 prot_G00279 [chloroplast] + 0.0043989 prot_G00287 [chloroplast] + 0.00585607 prot_G00307 [chloroplast] + 0.00411388 prot_G00566 [chloroplast] + 0.00354605 prot_G00567 [chloroplast] + 0.00863284 prot_G00585 [chloroplast] + 0.00334461 prot_G00915 [chloroplast] + 0.00721216 prot_G01119 [chloroplast] + 0.0106272 prot_G01304 [chloroplast] + 0.0170967 prot_G01597 [chloroplast] + 0.00340117 prot_G01626 [chloroplast] + 0.0118793 prot_G01643 [chloroplast] + 0.0266649 prot_G01705 [chloroplast] + 0.0114665 prot_G01724 [chloroplast] + 0.00342562 prot_P56779 [chloroplast] + 0.00150243 prot_P56781 [chloroplast] + 0.0025454 prot_P56782 [chloroplast] + 0.00239724 prot_P56790 [chloroplast] + 0.00163125 prot_P60129 [chloroplast] + 0.00139477 prot_P61839 [chloroplast] + 0.00161446 prot_P62095 [chloroplast] + 0.00152104 prot_P62100 [chloroplast] + 0.00138054 prot_P62109 [chloroplast] + 0.00172321 prot_P62113 [chloroplast] → O2, oxygen [chloroplast] + 4 H+, proton [thylakoidLumen] + 2 Plastoquinol-9 [chloroplast] | several | 1.10.3.9 | ATTaz_0_CG10310 and ATTaz_0_CG10360 and ATTaz_0_CG10560 and ATTaz_0_CG10710 and ATTaz_0_CG11200 and ATTaz_0_1G42060 and ATTaz_0_1G59500 and ATTaz_0_1G70150 and ATTaz_0_2G13910 and ATTaz_0_2G29660 and ATTaz_0_2G29860 and ATTaz_0_3G30370 and ATTaz_0_4G28460 and ATTaz_0_5G64940 and AtCg00070 and AtCg00080 and AtCg00220 and AtCg00300 and AtCg00550 and AtCg00560 and AtCg00570 and AtCg00580 and AtCg00690 and AtCg00700 | -
photosystem II | 2 H2O, water [chloroplast] + 4 H+, proton [chloroplast] + 4 Photon [chloroplast] + 2 Plastoquinone-9 [chloroplast] + 0.00851752 prot_G00277 [chloroplast] + 0.00847227 prot_G00279 [chloroplast] + 0.0043989 prot_G00287 [chloroplast] + 0.00585607 prot_G00307 [chloroplast] + 0.00411388 prot_G00566 [chloroplast] + 0.00354605 prot_G00567 [chloroplast] + 0.00334461 prot_G00915 [chloroplast] + 0.00721216 prot_G01119 [chloroplast] + 0.0106272 prot_G01304 [chloroplast] + 0.0170967 prot_G01589 [chloroplast] + 0.00340117 prot_G01626 [chloroplast] + 0.0118793 prot_G01643 [chloroplast] + 0.0266649 prot_G01705 [chloroplast] + 0.0114665 prot_G01724 [chloroplast] + 0.00342562 prot_P56779 [chloroplast] + 0.00150243 prot_P56781 [chloroplast] + 0.0025454 prot_P56782 [chloroplast] + 0.00239724 prot_P56790 [chloroplast] + 0.00163125 prot_P60129 [chloroplast] + 0.00139477 prot_P61839 [chloroplast] + 0.00161446 prot_P62095 [chloroplast] + 0.00152104 prot_P62100 [chloroplast] + 0.00138054 prot_P62109 [chloroplast] + 0.00172321 prot_P62113 [chloroplast] → O2, oxygen [chloroplast] + 4 H+, proton [thylakoidLumen] + 2 Plastoquinol-9 [chloroplast] | several | 1.10.3.9 | ATTaz_0_CG10310 and ATTaz_0_CG10360 and ATTaz_0_CG10700 and ATTaz_0_CG10710 and ATTaz_0_CG11200 and ATTaz_0_1G15460 and ATTaz_0_1G42060 and ATTaz_0_1G59500 and ATTaz_0_1G70150 and ATTaz_0_2G13910 and ATTaz_0_2G29660 and ATTaz_0_3G30370 and ATTaz_0_4G28460 and ATTaz_0_5G64940 and AtCg00070 and AtCg00080 and AtCg00220 and AtCg00300 and AtCg00550 and AtCg00560 and AtCg00570 and AtCg00580 and AtCg00690 and AtCg00700 | -
photosystem II | 2 H2O, water [chloroplast] + 4 H+, proton [chloroplast] + 4 Photon [chloroplast] + 2 Plastoquinone-9 [chloroplast] + 0.00851752 prot_G00277 [chloroplast] + 0.00847227 prot_G00279 [chloroplast] + 0.0043989 prot_G00287 [chloroplast] + 0.00585607 prot_G00307 [chloroplast] + 0.00411388 prot_G00566 [chloroplast] + 0.00354605 prot_G00567 [chloroplast] + 0.00334461 prot_G00915 [chloroplast] + 0.00721216 prot_G01119 [chloroplast] + 0.0106272 prot_G01304 [chloroplast] + 0.0170967 prot_G01604 [chloroplast] + 0.00340117 prot_G01624 [chloroplast] + 0.0118793 prot_G01643 [chloroplast] + 0.00884852 prot_G01678 [chloroplast] + 0.0266649 prot_G01705 [chloroplast] + 0.00342562 prot_P56779 [chloroplast] + 0.00150243 prot_P56781 [chloroplast] + 0.0025454 prot_P56782 [chloroplast] + 0.00239724 prot_P56790 [chloroplast] + 0.00163125 prot_P60129 [chloroplast] + 0.00139477 prot_P61839 [chloroplast] + 0.00161446 prot_P62095 [chloroplast] + 0.00152104 prot_P62100 [chloroplast] + 0.00138054 prot_P62109 [chloroplast] + 0.00172321 prot_P62113 [chloroplast] → O2, oxygen [chloroplast] + 4 H+, proton [thylakoidLumen] + 2 Plastoquinol-9 [chloroplast] | several | 1.10.3.9 | ATTaz_0_CG10250 and ATTaz_0_CG10360 and ATTaz_0_CG10570 and ATTaz_0_CG10850 and ATTaz_0_CG11200 and ATTaz_0_1G15460 and ATTaz_0_1G42060 and ATTaz_0_1G59500 and ATTaz_0_1G70150 and ATTaz_0_2G13910 and ATTaz_0_2G29660 and ATTaz_0_3G30370 and ATTaz_0_4G28460 and ATTaz_0_5G64940 and AtCg00070 and AtCg00080 and AtCg00220 and AtCg00300 and AtCg00550 and AtCg00560 and AtCg00570 and AtCg00580 and AtCg00690 and AtCg00700 | -
photosystem II | 2 H2O, water [chloroplast] + 4 H+, proton [chloroplast] + 4 Photon [chloroplast] + 2 Plastoquinone-9 [chloroplast] + 0.00851752 prot_G00277 [chloroplast] + 0.00847227 prot_G00279 [chloroplast] + 0.0043989 prot_G00287 [chloroplast] + 0.00585607 prot_G00307 [chloroplast] + 0.00411388 prot_G00566 [chloroplast] + 0.00354605 prot_G00567 [chloroplast] + 0.00334461 prot_G00915 [chloroplast] + 0.00721216 prot_G01119 [chloroplast] + 0.0106272 prot_G01304 [chloroplast] + 0.0170967 prot_G01597 [chloroplast] + 0.0118793 prot_G01643 [chloroplast] + 0.00340117 prot_G01676 [chloroplast] + 0.00884852 prot_G01678 [chloroplast] + 0.0266649 prot_G01705 [chloroplast] + 0.00342562 prot_P56779 [chloroplast] + 0.00150243 prot_P56781 [chloroplast] + 0.0025454 prot_P56782 [chloroplast] + 0.00239724 prot_P56790 [chloroplast] + 0.00163125 prot_P60129 [chloroplast] + 0.00139477 prot_P61839 [chloroplast] + 0.00161446 prot_P62095 [chloroplast] + 0.00152104 prot_P62100 [chloroplast] + 0.00138054 prot_P62109 [chloroplast] + 0.00172321 prot_P62113 [chloroplast] → O2, oxygen [chloroplast] + 4 H+, proton [thylakoidLumen] + 2 Plastoquinol-9 [chloroplast] | several | 1.10.3.9 | ATTaz_0_CG10250 and ATTaz_0_CG10360 and ATTaz_0_CG10560 and ATTaz_0_CG10860 and ATTaz_0_CG11200 and ATTaz_0_1G15460 and ATTaz_0_1G42060 and ATTaz_0_1G59500 and ATTaz_0_1G70150 and ATTaz_0_2G13910 and ATTaz_0_2G29660 and ATTaz_0_3G30370 and ATTaz_0_4G28460 and ATTaz_0_5G64940 and AtCg00070 and AtCg00080 and AtCg00220 and AtCg00300 and AtCg00550 and AtCg00560 and AtCg00570 and AtCg00580 and AtCg00690 and AtCg00700 | -
photosystem II | 2 H2O, water [chloroplast] + 4 H+, proton [chloroplast] + 4 Photon [chloroplast] + 2 Plastoquinone-9 [chloroplast] + 0.00851752 prot_G00277 [chloroplast] + 0.00847227 prot_G00279 [chloroplast] + 0.0043989 prot_G00287 [chloroplast] + 0.00585607 prot_G00307 [chloroplast] + 0.00411388 prot_G00566 [chloroplast] + 0.00354605 prot_G00567 [chloroplast] + 0.00334461 prot_G00915 [chloroplast] + 0.00721216 prot_G01119 [chloroplast] + 0.0106272 prot_G01304 [chloroplast] + 0.0170967 prot_G01589 [chloroplast] + 0.00340117 prot_G01626 [chloroplast] + 0.0118793 prot_G01643 [chloroplast] + 0.00884852 prot_G01678 [chloroplast] + 0.0266649 prot_G01705 [chloroplast] + 0.00342562 prot_P56779 [chloroplast] + 0.00150243 prot_P56781 [chloroplast] + 0.0025454 prot_P56782 [chloroplast] + 0.00239724 prot_P56790 [chloroplast] + 0.00163125 prot_P60129 [chloroplast] + 0.00139477 prot_P61839 [chloroplast] + 0.00161446 prot_P62095 [chloroplast] + 0.00152104 prot_P62100 [chloroplast] + 0.00138054 prot_P62109 [chloroplast] + 0.00172321 prot_P62113 [chloroplast] → O2, oxygen [chloroplast] + 4 H+, proton [thylakoidLumen] + 2 Plastoquinol-9 [chloroplast] | several | 1.10.3.9 | ATTaz_0_CG10250 and ATTaz_0_CG10360 and ATTaz_0_CG10700 and ATTaz_0_CG10710 and ATTaz_0_CG11200 and ATTaz_0_1G15460 and ATTaz_0_1G42060 and ATTaz_0_1G59500 and ATTaz_0_1G70150 and ATTaz_0_2G13910 and ATTaz_0_2G29660 and ATTaz_0_3G30370 and ATTaz_0_4G28460 and ATTaz_0_5G64940 and AtCg00070 and AtCg00080 and AtCg00220 and AtCg00300 and AtCg00550 and AtCg00560 and AtCg00570 and AtCg00580 and AtCg00690 and AtCg00700 | -
photosystem II | 2 H2O, water [chloroplast] + 4 H+, proton [chloroplast] + 4 Photon [chloroplast] + 2 Plastoquinone-9 [chloroplast] + 0.00851752 prot_G00277 [chloroplast] + 0.00847227 prot_G00279 [chloroplast] + 0.0043989 prot_G00287 [chloroplast] + 0.00585607 prot_G00307 [chloroplast] + 0.00411388 prot_G00566 [chloroplast] + 0.00354605 prot_G00567 [chloroplast] + 0.00334461 prot_G00915 [chloroplast] + 0.00721216 prot_G01119 [chloroplast] + 0.0106272 prot_G01304 [chloroplast] + 0.0170967 prot_G01589 [chloroplast] + 0.00340117 prot_G01624 [chloroplast] + 0.0118793 prot_G01643 [chloroplast] + 0.0266649 prot_G01705 [chloroplast] + 0.0114665 prot_G01724 [chloroplast] + 0.00342562 prot_P56779 [chloroplast] + 0.00150243 prot_P56781 [chloroplast] + 0.0025454 prot_P56782 [chloroplast] + 0.00239724 prot_P56790 [chloroplast] + 0.00163125 prot_P60129 [chloroplast] + 0.00139477 prot_P61839 [chloroplast] + 0.00161446 prot_P62095 [chloroplast] + 0.00152104 prot_P62100 [chloroplast] + 0.00138054 prot_P62109 [chloroplast] + 0.00172321 prot_P62113 [chloroplast] → O2, oxygen [chloroplast] + 4 H+, proton [thylakoidLumen] + 2 Plastoquinol-9 [chloroplast] | several | 1.10.3.9 | ATTaz_0_CG10310 and ATTaz_0_CG10360 and ATTaz_0_CG10570 and ATTaz_0_CG10700 and ATTaz_0_CG11200 and ATTaz_0_1G15460 and ATTaz_0_1G42060 and ATTaz_0_1G59500 and ATTaz_0_1G70150 and ATTaz_0_2G13910 and ATTaz_0_2G29660 and ATTaz_0_3G30370 and ATTaz_0_4G28460 and ATTaz_0_5G64940 and AtCg00070 and AtCg00080 and AtCg00220 and AtCg00300 and AtCg00550 and AtCg00560 and AtCg00570 and AtCg00580 and AtCg00690 and AtCg00700 | -
photosystem II | 2 H2O, water [chloroplast] + 4 H+, proton [chloroplast] + 4 Photon [chloroplast] + 2 Plastoquinone-9 [chloroplast] + 0.00851752 prot_G00277 [chloroplast] + 0.00847227 prot_G00279 [chloroplast] + 0.0043989 prot_G00287 [chloroplast] + 0.00585607 prot_G00307 [chloroplast] + 0.00411388 prot_G00566 [chloroplast] + 0.00354605 prot_G00567 [chloroplast] + 0.00334461 prot_G00915 [chloroplast] + 0.00721216 prot_G01119 [chloroplast] + 0.0106272 prot_G01304 [chloroplast] + 0.0170967 prot_G01597 [chloroplast] + 0.00340117 prot_G01626 [chloroplast] + 0.0118793 prot_G01643 [chloroplast] + 0.0266649 prot_G01705 [chloroplast] + 0.0114665 prot_G01724 [chloroplast] + 0.00342562 prot_P56779 [chloroplast] + 0.00150243 prot_P56781 [chloroplast] + 0.0025454 prot_P56782 [chloroplast] + 0.00239724 prot_P56790 [chloroplast] + 0.00163125 prot_P60129 [chloroplast] + 0.00139477 prot_P61839 [chloroplast] + 0.00161446 prot_P62095 [chloroplast] + 0.00152104 prot_P62100 [chloroplast] + 0.00138054 prot_P62109 [chloroplast] + 0.00172321 prot_P62113 [chloroplast] → O2, oxygen [chloroplast] + 4 H+, proton [thylakoidLumen] + 2 Plastoquinol-9 [chloroplast] | several | 1.10.3.9 | ATTaz_0_CG10310 and ATTaz_0_CG10360 and ATTaz_0_CG10560 and ATTaz_0_CG10710 and ATTaz_0_CG11200 and ATTaz_0_1G15460 and ATTaz_0_1G42060 and ATTaz_0_1G59500 and ATTaz_0_1G70150 and ATTaz_0_2G13910 and ATTaz_0_2G29660 and ATTaz_0_3G30370 and ATTaz_0_4G28460 and ATTaz_0_5G64940 and AtCg00070 and AtCg00080 and AtCg00220 and AtCg00300 and AtCg00550 and AtCg00560 and AtCg00570 and AtCg00580 and AtCg00690 and AtCg00700 | -
photosystem II | 2 H2O, water [chloroplast] + 4 H+, proton [chloroplast] + 4 Photon [chloroplast] + 2 Plastoquinone-9 [chloroplast] + 0.00851752 prot_G00277 [chloroplast] + 0.00847227 prot_G00279 [chloroplast] + 0.0043989 prot_G00287 [chloroplast] + 0.00585607 prot_G00307 [chloroplast] + 0.00411388 prot_G00566 [chloroplast] + 0.00354605 prot_G00567 [chloroplast] + 0.00334461 prot_G00915 [chloroplast] + 0.00721216 prot_G01119 [chloroplast] + 0.0106272 prot_G01304 [chloroplast] + 0.0170967 prot_G01589 [chloroplast] + 0.00340117 prot_G01624 [chloroplast] + 0.0118793 prot_G01643 [chloroplast] + 0.00884852 prot_G01678 [chloroplast] + 0.0266649 prot_G01705 [chloroplast] + 0.00342562 prot_P56779 [chloroplast] + 0.00150243 prot_P56781 [chloroplast] + 0.0025454 prot_P56782 [chloroplast] + 0.00239724 prot_P56790 [chloroplast] + 0.00163125 prot_P60129 [chloroplast] + 0.00139477 prot_P61839 [chloroplast] + 0.00161446 prot_P62095 [chloroplast] + 0.00152104 prot_P62100 [chloroplast] + 0.00138054 prot_P62109 [chloroplast] + 0.00172321 prot_P62113 [chloroplast] → O2, oxygen [chloroplast] + 4 H+, proton [thylakoidLumen] + 2 Plastoquinol-9 [chloroplast] | several | 1.10.3.9 | ATTaz_0_CG10250 and ATTaz_0_CG10360 and ATTaz_0_CG10570 and ATTaz_0_CG10700 and ATTaz_0_CG11200 and ATTaz_0_1G15460 and ATTaz_0_1G42060 and ATTaz_0_1G59500 and ATTaz_0_1G70150 and ATTaz_0_2G13910 and ATTaz_0_2G29660 and ATTaz_0_3G30370 and ATTaz_0_4G28460 and ATTaz_0_5G64940 and AtCg00070 and AtCg00080 and AtCg00220 and AtCg00300 and AtCg00550 and AtCg00560 and AtCg00570 and AtCg00580 and AtCg00690 and AtCg00700 | -
photosystem II | 2 H2O, water [chloroplast] + 4 H+, proton [chloroplast] + 4 Photon [chloroplast] + 2 Plastoquinone-9 [chloroplast] + 0.00851752 prot_G00277 [chloroplast] + 0.00847227 prot_G00279 [chloroplast] + 0.0043989 prot_G00287 [chloroplast] + 0.00585607 prot_G00307 [chloroplast] + 0.00411388 prot_G00566 [chloroplast] + 0.00354605 prot_G00567 [chloroplast] + 0.00334461 prot_G00915 [chloroplast] + 0.00721216 prot_G01119 [chloroplast] + 0.0106272 prot_G01304 [chloroplast] + 0.0170967 prot_G01597 [chloroplast] + 0.00340117 prot_G01626 [chloroplast] + 0.0118793 prot_G01643 [chloroplast] + 0.00884852 prot_G01678 [chloroplast] + 0.0266649 prot_G01705 [chloroplast] + 0.00342562 prot_P56779 [chloroplast] + 0.00150243 prot_P56781 [chloroplast] + 0.0025454 prot_P56782 [chloroplast] + 0.00239724 prot_P56790 [chloroplast] + 0.00163125 prot_P60129 [chloroplast] + 0.00139477 prot_P61839 [chloroplast] + 0.00161446 prot_P62095 [chloroplast] + 0.00152104 prot_P62100 [chloroplast] + 0.00138054 prot_P62109 [chloroplast] + 0.00172321 prot_P62113 [chloroplast] → O2, oxygen [chloroplast] + 4 H+, proton [thylakoidLumen] + 2 Plastoquinol-9 [chloroplast] | several | 1.10.3.9 | ATTaz_0_CG10250 and ATTaz_0_CG10360 and ATTaz_0_CG10560 and ATTaz_0_CG10710 and ATTaz_0_CG11200 and ATTaz_0_1G15460 and ATTaz_0_1G42060 and ATTaz_0_1G59500 and ATTaz_0_1G70150 and ATTaz_0_2G13910 and ATTaz_0_2G29660 and ATTaz_0_3G30370 and ATTaz_0_4G28460 and ATTaz_0_5G64940 and AtCg00070 and AtCg00080 and AtCg00220 and AtCg00300 and AtCg00550 and AtCg00560 and AtCg00570 and AtCg00580 and AtCg00690 and AtCg00700 | -
photosystem II | 2 H2O, water [chloroplast] + 4 H+, proton [chloroplast] + 4 Photon [chloroplast] + 2 Plastoquinone-9 [chloroplast] + 0.00851752 prot_G00277 [chloroplast] + 0.00847227 prot_G00279 [chloroplast] + 0.0043989 prot_G00287 [chloroplast] + 0.00585607 prot_G00307 [chloroplast] + 0.00411388 prot_G00566 [chloroplast] + 0.00354605 prot_G00567 [chloroplast] + 0.00334461 prot_G00915 [chloroplast] + 0.00721216 prot_G01119 [chloroplast] + 0.0106272 prot_G01304 [chloroplast] + 0.0170967 prot_G01597 [chloroplast] + 0.00340117 prot_G01624 [chloroplast] + 0.0118793 prot_G01643 [chloroplast] + 0.0266649 prot_G01705 [chloroplast] + 0.0114665 prot_G01724 [chloroplast] + 0.00342562 prot_P56779 [chloroplast] + 0.00150243 prot_P56781 [chloroplast] + 0.0025454 prot_P56782 [chloroplast] + 0.00239724 prot_P56790 [chloroplast] + 0.00163125 prot_P60129 [chloroplast] + 0.00139477 prot_P61839 [chloroplast] + 0.00161446 prot_P62095 [chloroplast] + 0.00152104 prot_P62100 [chloroplast] + 0.00138054 prot_P62109 [chloroplast] + 0.00172321 prot_P62113 [chloroplast] → O2, oxygen [chloroplast] + 4 H+, proton [thylakoidLumen] + 2 Plastoquinol-9 [chloroplast] | several | 1.10.3.9 | ATTaz_0_CG10310 and ATTaz_0_CG10360 and ATTaz_0_CG10560 and ATTaz_0_CG10570 and ATTaz_0_CG11200 and ATTaz_0_1G15460 and ATTaz_0_1G42060 and ATTaz_0_1G59500 and ATTaz_0_1G70150 and ATTaz_0_2G13910 and ATTaz_0_2G29660 and ATTaz_0_3G30370 and ATTaz_0_4G28460 and ATTaz_0_5G64940 and AtCg00070 and AtCg00080 and AtCg00220 and AtCg00300 and AtCg00550 and AtCg00560 and AtCg00570 and AtCg00580 and AtCg00690 and AtCg00700 | -
photosystem II | 2 H2O, water [chloroplast] + 4 H+, proton [chloroplast] + 4 Photon [chloroplast] + 2 Plastoquinone-9 [chloroplast] + 0.00851752 prot_G00277 [chloroplast] + 0.00847227 prot_G00279 [chloroplast] + 0.0043989 prot_G00287 [chloroplast] + 0.00585607 prot_G00307 [chloroplast] + 0.00411388 prot_G00566 [chloroplast] + 0.00354605 prot_G00567 [chloroplast] + 0.00334461 prot_G00915 [chloroplast] + 0.00721216 prot_G01119 [chloroplast] + 0.0106272 prot_G01304 [chloroplast] + 0.0170967 prot_G01597 [chloroplast] + 0.00340117 prot_G01624 [chloroplast] + 0.0118793 prot_G01643 [chloroplast] + 0.00884852 prot_G01678 [chloroplast] + 0.0266649 prot_G01705 [chloroplast] + 0.00342562 prot_P56779 [chloroplast] + 0.00150243 prot_P56781 [chloroplast] + 0.0025454 prot_P56782 [chloroplast] + 0.00239724 prot_P56790 [chloroplast] + 0.00163125 prot_P60129 [chloroplast] + 0.00139477 prot_P61839 [chloroplast] + 0.00161446 prot_P62095 [chloroplast] + 0.00152104 prot_P62100 [chloroplast] + 0.00138054 prot_P62109 [chloroplast] + 0.00172321 prot_P62113 [chloroplast] → O2, oxygen [chloroplast] + 4 H+, proton [thylakoidLumen] + 2 Plastoquinol-9 [chloroplast] | several | 1.10.3.9 | ATTaz_0_CG10250 and ATTaz_0_CG10360 and ATTaz_0_CG10560 and ATTaz_0_CG10570 and ATTaz_0_CG11200 and ATTaz_0_1G15460 and ATTaz_0_1G42060 and ATTaz_0_1G59500 and ATTaz_0_1G70150 and ATTaz_0_2G13910 and ATTaz_0_2G29660 and ATTaz_0_3G30370 and ATTaz_0_4G28460 and ATTaz_0_5G64940 and AtCg00070 and AtCg00080 and AtCg00220 and AtCg00300 and AtCg00550 and AtCg00560 and AtCg00570 and AtCg00580 and AtCg00690 and AtCg00700 | -
photosystem II | 2 H2O, water [chloroplast] + 4 H+, proton [chloroplast] + 4 Photon [chloroplast] + 2 Plastoquinone-9 [chloroplast] + 0.00847227 prot_G00279 [chloroplast] + 0.0043989 prot_G00287 [chloroplast] + 0.00585607 prot_G00307 [chloroplast] + 0.00411388 prot_G00566 [chloroplast] + 0.00354605 prot_G00567 [chloroplast] + 0.00863284 prot_G00585 [chloroplast] + 0.00334461 prot_G00915 [chloroplast] + 0.00721216 prot_G01119 [chloroplast] + 0.0106272 prot_G01304 [chloroplast] + 0.0170967 prot_G01589 [chloroplast] + 0.00340117 prot_G01624 [chloroplast] + 0.0118793 prot_G01643 [chloroplast] + 0.00884852 prot_G01678 [chloroplast] + 0.0266649 prot_G01705 [chloroplast] + 0.00342562 prot_P56779 [chloroplast] + 0.00150243 prot_P56781 [chloroplast] + 0.0025454 prot_P56782 [chloroplast] + 0.00239724 prot_P56790 [chloroplast] + 0.00163125 prot_P60129 [chloroplast] + 0.00139477 prot_P61839 [chloroplast] + 0.00161446 prot_P62095 [chloroplast] + 0.00152104 prot_P62100 [chloroplast] + 0.00138054 prot_P62109 [chloroplast] + 0.00172321 prot_P62113 [chloroplast] → O2, oxygen [chloroplast] + 4 H+, proton [thylakoidLumen] + 2 Plastoquinol-9 [chloroplast] | several | 1.10.3.9 | ATTaz_0_CG10250 and ATTaz_0_CG10360 and ATTaz_0_CG10570 and ATTaz_0_CG10700 and ATTaz_0_CG11200 and ATTaz_0_1G42060 and ATTaz_0_1G59500 and ATTaz_0_1G70150 and ATTaz_0_2G13910 and ATTaz_0_2G29660 and ATTaz_0_2G29860 and ATTaz_0_3G30370 and ATTaz_0_4G28460 and ATTaz_0_5G64940 and AtCg00070 and AtCg00080 and AtCg00220 and AtCg00300 and AtCg00550 and AtCg00560 and AtCg00570 and AtCg00580 and AtCg00690 and AtCg00700 | -
photosystem II | 2 H2O, water [chloroplast] + 4 H+, proton [chloroplast] + 4 Photon [chloroplast] + 2 Plastoquinone-9 [chloroplast] + 0.00851752 prot_G00277 [chloroplast] + 0.00847227 prot_G00279 [chloroplast] + 0.0043989 prot_G00287 [chloroplast] + 0.00585607 prot_G00307 [chloroplast] + 0.00411388 prot_G00566 [chloroplast] + 0.00354605 prot_G00567 [chloroplast] + 0.00334461 prot_G00915 [chloroplast] + 0.00721216 prot_G01119 [chloroplast] + 0.0106272 prot_G01304 [chloroplast] + 0.00340117 prot_G01583 [chloroplast] + 0.011025 prot_G01648 [chloroplast] + 0.0266649 prot_G01705 [chloroplast] + 0.0170967 prot_G01706 [chloroplast] + 0.0114665 prot_G01724 [chloroplast] + 0.00342562 prot_P56779 [chloroplast] + 0.00150243 prot_P56781 [chloroplast] + 0.0025454 prot_P56782 [chloroplast] + 0.00239724 prot_P56790 [chloroplast] + 0.00163125 prot_P60129 [chloroplast] + 0.00139477 prot_P61839 [chloroplast] + 0.00161446 prot_P62095 [chloroplast] + 0.00152104 prot_P62100 [chloroplast] + 0.00138054 prot_P62109 [chloroplast] + 0.00172321 prot_P62113 [chloroplast] → O2, oxygen [chloroplast] + 4 H+, proton [thylakoidLumen] + 2 Plastoquinol-9 [chloroplast] | several | 1.10.3.9 | ATTaz_0_CG10190 and ATTaz_0_CG10310 and ATTaz_0_CG10360 and ATTaz_0_CG10990 and ATTaz_0_CG11080 and ATTaz_0_1G15460 and ATTaz_0_1G42060 and ATTaz_0_1G59500 and ATTaz_0_1G70150 and ATTaz_0_2G13910 and ATTaz_0_2G29660 and ATTaz_0_3G30370 and ATTaz_0_4G28460 and ATTaz_0_5G64940 and AtCg00070 and AtCg00080 and AtCg00220 and AtCg00300 and AtCg00550 and AtCg00560 and AtCg00570 and AtCg00580 and AtCg00690 and AtCg00700 | -
photosystem II | 2 H2O, water [chloroplast] + 4 H+, proton [chloroplast] + 4 Photon [chloroplast] + 2 Plastoquinone-9 [chloroplast] + 0.00851752 prot_G00277 [chloroplast] + 0.00847227 prot_G00279 [chloroplast] + 0.0043989 prot_G00287 [chloroplast] + 0.00585607 prot_G00307 [chloroplast] + 0.00411388 prot_G00566 [chloroplast] + 0.00354605 prot_G00567 [chloroplast] + 0.00334461 prot_G00915 [chloroplast] + 0.00721216 prot_G01119 [chloroplast] + 0.0106272 prot_G01304 [chloroplast] + 0.00340117 prot_G01583 [chloroplast] + 0.011025 prot_G01648 [chloroplast] + 0.00884852 prot_G01678 [chloroplast] + 0.0266649 prot_G01705 [chloroplast] + 0.0170967 prot_G01706 [chloroplast] + 0.00342562 prot_P56779 [chloroplast] + 0.00150243 prot_P56781 [chloroplast] + 0.0025454 prot_P56782 [chloroplast] + 0.00239724 prot_P56790 [chloroplast] + 0.00163125 prot_P60129 [chloroplast] + 0.00139477 prot_P61839 [chloroplast] + 0.00161446 prot_P62095 [chloroplast] + 0.00152104 prot_P62100 [chloroplast] + 0.00138054 prot_P62109 [chloroplast] + 0.00172321 prot_P62113 [chloroplast] → O2, oxygen [chloroplast] + 4 H+, proton [thylakoidLumen] + 2 Plastoquinol-9 [chloroplast] | several | 1.10.3.9 | ATTaz_0_CG10190 and ATTaz_0_CG10250 and ATTaz_0_CG10360 and ATTaz_0_CG10990 and ATTaz_0_CG11080 and ATTaz_0_1G15460 and ATTaz_0_1G42060 and ATTaz_0_1G59500 and ATTaz_0_1G70150 and ATTaz_0_2G13910 and ATTaz_0_2G29660 and ATTaz_0_3G30370 and ATTaz_0_4G28460 and ATTaz_0_5G64940 and AtCg00070 and AtCg00080 and AtCg00220 and AtCg00300 and AtCg00550 and AtCg00560 and AtCg00570 and AtCg00580 and AtCg00690 and AtCg00700 | -
photosystem II | 2 H2O, water [chloroplast] + 4 H+, proton [chloroplast] + 4 Photon [chloroplast] + 2 Plastoquinone-9 [chloroplast] + 0.00851752 prot_G00277 [chloroplast] + 0.00847227 prot_G00279 [chloroplast] + 0.0043989 prot_G00287 [chloroplast] + 0.00585607 prot_G00307 [chloroplast] + 0.00411388 prot_G00566 [chloroplast] + 0.00354605 prot_G00567 [chloroplast] + 0.00334461 prot_G00915 [chloroplast] + 0.00721216 prot_G01119 [chloroplast] + 0.0106272 prot_G01304 [chloroplast] + 0.011025 prot_G01648 [chloroplast] + 0.00340117 prot_G01683 [chloroplast] + 0.0266649 prot_G01705 [chloroplast] + 0.0170967 prot_G01706 [chloroplast] + 0.0114665 prot_G01724 [chloroplast] + 0.00342562 prot_P56779 [chloroplast] + 0.00150243 prot_P56781 [chloroplast] + 0.0025454 prot_P56782 [chloroplast] + 0.00239724 prot_P56790 [chloroplast] + 0.00163125 prot_P60129 [chloroplast] + 0.00139477 prot_P61839 [chloroplast] + 0.00161446 prot_P62095 [chloroplast] + 0.00152104 prot_P62100 [chloroplast] + 0.00138054 prot_P62109 [chloroplast] + 0.00172321 prot_P62113 [chloroplast] → O2, oxygen [chloroplast] + 4 H+, proton [thylakoidLumen] + 2 Plastoquinol-9 [chloroplast] | several | 1.10.3.9 | ATTaz_0_CG10190 and ATTaz_0_CG10310 and ATTaz_0_CG10360 and ATTaz_0_CG10990 and ATTaz_0_CG11000 and ATTaz_0_1G15460 and ATTaz_0_1G42060 and ATTaz_0_1G59500 and ATTaz_0_1G70150 and ATTaz_0_2G13910 and ATTaz_0_2G29660 and ATTaz_0_3G30370 and ATTaz_0_4G28460 and ATTaz_0_5G64940 and AtCg00070 and AtCg00080 and AtCg00220 and AtCg00300 and AtCg00550 and AtCg00560 and AtCg00570 and AtCg00580 and AtCg00690 and AtCg00700 | -
photosystem II | 2 H2O, water [chloroplast] + 4 H+, proton [chloroplast] + 4 Photon [chloroplast] + 2 Plastoquinone-9 [chloroplast] + 0.00851752 prot_G00277 [chloroplast] + 0.00847227 prot_G00279 [chloroplast] + 0.0043989 prot_G00287 [chloroplast] + 0.00585607 prot_G00307 [chloroplast] + 0.00411388 prot_G00566 [chloroplast] + 0.00354605 prot_G00567 [chloroplast] + 0.00334461 prot_G00915 [chloroplast] + 0.00721216 prot_G01119 [chloroplast] + 0.0106272 prot_G01304 [chloroplast] + 0.00340117 prot_G01583 [chloroplast] + 0.0118793 prot_G01703 [chloroplast] + 0.0266649 prot_G01705 [chloroplast] + 0.0170967 prot_G01706 [chloroplast] + 0.0114665 prot_G01724 [chloroplast] + 0.00342562 prot_P56779 [chloroplast] + 0.00150243 prot_P56781 [chloroplast] + 0.0025454 prot_P56782 [chloroplast] + 0.00239724 prot_P56790 [chloroplast] + 0.00163125 prot_P60129 [chloroplast] + 0.00139477 prot_P61839 [chloroplast] + 0.00161446 prot_P62095 [chloroplast] + 0.00152104 prot_P62100 [chloroplast] + 0.00138054 prot_P62109 [chloroplast] + 0.00172321 prot_P62113 [chloroplast] → O2, oxygen [chloroplast] + 4 H+, proton [thylakoidLumen] + 2 Plastoquinol-9 [chloroplast] | several | 1.10.3.9 | ATTaz_0_CG10110 and ATTaz_0_CG10310 and ATTaz_0_CG10360 and ATTaz_0_CG10990 and ATTaz_0_CG11080 and ATTaz_0_1G15460 and ATTaz_0_1G42060 and ATTaz_0_1G59500 and ATTaz_0_1G70150 and ATTaz_0_2G13910 and ATTaz_0_2G29660 and ATTaz_0_3G30370 and ATTaz_0_4G28460 and ATTaz_0_5G64940 and AtCg00070 and AtCg00080 and AtCg00220 and AtCg00300 and AtCg00550 and AtCg00560 and AtCg00570 and AtCg00580 and AtCg00690 and AtCg00700 | -
photosystem II | 2 H2O, water [chloroplast] + 4 H+, proton [chloroplast] + 4 Photon [chloroplast] + 2 Plastoquinone-9 [chloroplast] + 0.00851752 prot_G00277 [chloroplast] + 0.00847227 prot_G00279 [chloroplast] + 0.0043989 prot_G00287 [chloroplast] + 0.00585607 prot_G00307 [chloroplast] + 0.00411388 prot_G00566 [chloroplast] + 0.00354605 prot_G00567 [chloroplast] + 0.00334461 prot_G00915 [chloroplast] + 0.00721216 prot_G01119 [chloroplast] + 0.0106272 prot_G01304 [chloroplast] + 0.00340117 prot_G01583 [chloroplast] + 0.0170967 prot_G01604 [chloroplast] + 0.011025 prot_G01648 [chloroplast] + 0.0266649 prot_G01705 [chloroplast] + 0.0114665 prot_G01724 [chloroplast] + 0.00342562 prot_P56779 [chloroplast] + 0.00150243 prot_P56781 [chloroplast] + 0.0025454 prot_P56782 [chloroplast] + 0.00239724 prot_P56790 [chloroplast] + 0.00163125 prot_P60129 [chloroplast] + 0.00139477 prot_P61839 [chloroplast] + 0.00161446 prot_P62095 [chloroplast] + 0.00152104 prot_P62100 [chloroplast] + 0.00138054 prot_P62109 [chloroplast] + 0.00172321 prot_P62113 [chloroplast] → O2, oxygen [chloroplast] + 4 H+, proton [thylakoidLumen] + 2 Plastoquinol-9 [chloroplast] | several | 1.10.3.9 | ATTaz_0_CG10190 and ATTaz_0_CG10310 and ATTaz_0_CG10360 and ATTaz_0_CG10850 and ATTaz_0_CG11080 and ATTaz_0_1G15460 and ATTaz_0_1G42060 and ATTaz_0_1G59500 and ATTaz_0_1G70150 and ATTaz_0_2G13910 and ATTaz_0_2G29660 and ATTaz_0_3G30370 and ATTaz_0_4G28460 and ATTaz_0_5G64940 and AtCg00070 and AtCg00080 and AtCg00220 and AtCg00300 and AtCg00550 and AtCg00560 and AtCg00570 and AtCg00580 and AtCg00690 and AtCg00700 | -
photosystem II | 2 H2O, water [chloroplast] + 4 H+, proton [chloroplast] + 4 Photon [chloroplast] + 2 Plastoquinone-9 [chloroplast] + 0.00851752 prot_G00277 [chloroplast] + 0.00847227 prot_G00279 [chloroplast] + 0.0043989 prot_G00287 [chloroplast] + 0.00585607 prot_G00307 [chloroplast] + 0.00411388 prot_G00566 [chloroplast] + 0.00354605 prot_G00567 [chloroplast] + 0.00334461 prot_G00915 [chloroplast] + 0.00721216 prot_G01119 [chloroplast] + 0.0106272 prot_G01304 [chloroplast] + 0.011025 prot_G01648 [chloroplast] + 0.00884852 prot_G01678 [chloroplast] + 0.00340117 prot_G01683 [chloroplast] + 0.0266649 prot_G01705 [chloroplast] + 0.0170967 prot_G01706 [chloroplast] + 0.00342562 prot_P56779 [chloroplast] + 0.00150243 prot_P56781 [chloroplast] + 0.0025454 prot_P56782 [chloroplast] + 0.00239724 prot_P56790 [chloroplast] + 0.00163125 prot_P60129 [chloroplast] + 0.00139477 prot_P61839 [chloroplast] + 0.00161446 prot_P62095 [chloroplast] + 0.00152104 prot_P62100 [chloroplast] + 0.00138054 prot_P62109 [chloroplast] + 0.00172321 prot_P62113 [chloroplast] → O2, oxygen [chloroplast] + 4 H+, proton [thylakoidLumen] + 2 Plastoquinol-9 [chloroplast] | several | 1.10.3.9 | ATTaz_0_CG10190 and ATTaz_0_CG10250 and ATTaz_0_CG10360 and ATTaz_0_CG10990 and ATTaz_0_CG11000 and ATTaz_0_1G15460 and ATTaz_0_1G42060 and ATTaz_0_1G59500 and ATTaz_0_1G70150 and ATTaz_0_2G13910 and ATTaz_0_2G29660 and ATTaz_0_3G30370 and ATTaz_0_4G28460 and ATTaz_0_5G64940 and AtCg00070 and AtCg00080 and AtCg00220 and AtCg00300 and AtCg00550 and AtCg00560 and AtCg00570 and AtCg00580 and AtCg00690 and AtCg00700 | -
photosystem II | 2 H2O, water [chloroplast] + 4 H+, proton [chloroplast] + 4 Photon [chloroplast] + 2 Plastoquinone-9 [chloroplast] + 0.00851752 prot_G00277 [chloroplast] + 0.00847227 prot_G00279 [chloroplast] + 0.0043989 prot_G00287 [chloroplast] + 0.00585607 prot_G00307 [chloroplast] + 0.00411388 prot_G00566 [chloroplast] + 0.00354605 prot_G00567 [chloroplast] + 0.00334461 prot_G00915 [chloroplast] + 0.00721216 prot_G01119 [chloroplast] + 0.0106272 prot_G01304 [chloroplast] + 0.00340117 prot_G01583 [chloroplast] + 0.00884852 prot_G01678 [chloroplast] + 0.0118793 prot_G01703 [chloroplast] + 0.0266649 prot_G01705 [chloroplast] + 0.0170967 prot_G01706 [chloroplast] + 0.00342562 prot_P56779 [chloroplast] + 0.00150243 prot_P56781 [chloroplast] + 0.0025454 prot_P56782 [chloroplast] + 0.00239724 prot_P56790 [chloroplast] + 0.00163125 prot_P60129 [chloroplast] + 0.00139477 prot_P61839 [chloroplast] + 0.00161446 prot_P62095 [chloroplast] + 0.00152104 prot_P62100 [chloroplast] + 0.00138054 prot_P62109 [chloroplast] + 0.00172321 prot_P62113 [chloroplast] → O2, oxygen [chloroplast] + 4 H+, proton [thylakoidLumen] + 2 Plastoquinol-9 [chloroplast] | several | 1.10.3.9 | ATTaz_0_CG10110 and ATTaz_0_CG10250 and ATTaz_0_CG10360 and ATTaz_0_CG10990 and ATTaz_0_CG11080 and ATTaz_0_1G15460 and ATTaz_0_1G42060 and ATTaz_0_1G59500 and ATTaz_0_1G70150 and ATTaz_0_2G13910 and ATTaz_0_2G29660 and ATTaz_0_3G30370 and ATTaz_0_4G28460 and ATTaz_0_5G64940 and AtCg00070 and AtCg00080 and AtCg00220 and AtCg00300 and AtCg00550 and AtCg00560 and AtCg00570 and AtCg00580 and AtCg00690 and AtCg00700 | -
photosystem II | 2 H2O, water [chloroplast] + 4 H+, proton [chloroplast] + 4 Photon [chloroplast] + 2 Plastoquinone-9 [chloroplast] + 0.00851752 prot_G00277 [chloroplast] + 0.00847227 prot_G00279 [chloroplast] + 0.0043989 prot_G00287 [chloroplast] + 0.00585607 prot_G00307 [chloroplast] + 0.00411388 prot_G00566 [chloroplast] + 0.00354605 prot_G00567 [chloroplast] + 0.00334461 prot_G00915 [chloroplast] + 0.00721216 prot_G01119 [chloroplast] + 0.0106272 prot_G01304 [chloroplast] + 0.00340117 prot_G01583 [chloroplast] + 0.0118793 prot_G01641 [chloroplast] + 0.0266649 prot_G01705 [chloroplast] + 0.0170967 prot_G01706 [chloroplast] + 0.0114665 prot_G01724 [chloroplast] + 0.00342562 prot_P56779 [chloroplast] + 0.00150243 prot_P56781 [chloroplast] + 0.0025454 prot_P56782 [chloroplast] + 0.00239724 prot_P56790 [chloroplast] + 0.00163125 prot_P60129 [chloroplast] + 0.00139477 prot_P61839 [chloroplast] + 0.00161446 prot_P62095 [chloroplast] + 0.00152104 prot_P62100 [chloroplast] + 0.00138054 prot_P62109 [chloroplast] + 0.00172321 prot_P62113 [chloroplast] → O2, oxygen [chloroplast] + 4 H+, proton [thylakoidLumen] + 2 Plastoquinol-9 [chloroplast] | several | 1.10.3.9 | ATTaz_0_CG10050 and ATTaz_0_CG10310 and ATTaz_0_CG10360 and ATTaz_0_CG10990 and ATTaz_0_CG11080 and ATTaz_0_1G15460 and ATTaz_0_1G42060 and ATTaz_0_1G59500 and ATTaz_0_1G70150 and ATTaz_0_2G13910 and ATTaz_0_2G29660 and ATTaz_0_3G30370 and ATTaz_0_4G28460 and ATTaz_0_5G64940 and AtCg00070 and AtCg00080 and AtCg00220 and AtCg00300 and AtCg00550 and AtCg00560 and AtCg00570 and AtCg00580 and AtCg00690 and AtCg00700 | -
photosystem II | 2 H2O, water [chloroplast] + 4 H+, proton [chloroplast] + 4 Photon [chloroplast] + 2 Plastoquinone-9 [chloroplast] + 0.00851752 prot_G00277 [chloroplast] + 0.00847227 prot_G00279 [chloroplast] + 0.0043989 prot_G00287 [chloroplast] + 0.00585607 prot_G00307 [chloroplast] + 0.00411388 prot_G00566 [chloroplast] + 0.00354605 prot_G00567 [chloroplast] + 0.00334461 prot_G00915 [chloroplast] + 0.00721216 prot_G01119 [chloroplast] + 0.0106272 prot_G01304 [chloroplast] + 0.00340117 prot_G01683 [chloroplast] + 0.0118793 prot_G01703 [chloroplast] + 0.0266649 prot_G01705 [chloroplast] + 0.0170967 prot_G01706 [chloroplast] + 0.0114665 prot_G01724 [chloroplast] + 0.00342562 prot_P56779 [chloroplast] + 0.00150243 prot_P56781 [chloroplast] + 0.0025454 prot_P56782 [chloroplast] + 0.00239724 prot_P56790 [chloroplast] + 0.00163125 prot_P60129 [chloroplast] + 0.00139477 prot_P61839 [chloroplast] + 0.00161446 prot_P62095 [chloroplast] + 0.00152104 prot_P62100 [chloroplast] + 0.00138054 prot_P62109 [chloroplast] + 0.00172321 prot_P62113 [chloroplast] → O2, oxygen [chloroplast] + 4 H+, proton [thylakoidLumen] + 2 Plastoquinol-9 [chloroplast] | several | 1.10.3.9 | ATTaz_0_CG10110 and ATTaz_0_CG10310 and ATTaz_0_CG10360 and ATTaz_0_CG10990 and ATTaz_0_CG11000 and ATTaz_0_1G15460 and ATTaz_0_1G42060 and ATTaz_0_1G59500 and ATTaz_0_1G70150 and ATTaz_0_2G13910 and ATTaz_0_2G29660 and ATTaz_0_3G30370 and ATTaz_0_4G28460 and ATTaz_0_5G64940 and AtCg00070 and AtCg00080 and AtCg00220 and AtCg00300 and AtCg00550 and AtCg00560 and AtCg00570 and AtCg00580 and AtCg00690 and AtCg00700 | -
photosystem II | 2 H2O, water [chloroplast] + 4 H+, proton [chloroplast] + 4 Photon [chloroplast] + 2 Plastoquinone-9 [chloroplast] + 0.00851752 prot_G00277 [chloroplast] + 0.00847227 prot_G00279 [chloroplast] + 0.0043989 prot_G00287 [chloroplast] + 0.00585607 prot_G00307 [chloroplast] + 0.00411388 prot_G00566 [chloroplast] + 0.00354605 prot_G00567 [chloroplast] + 0.00334461 prot_G00915 [chloroplast] + 0.00721216 prot_G01119 [chloroplast] + 0.0106272 prot_G01304 [chloroplast] + 0.00340117 prot_G01583 [chloroplast] + 0.0170967 prot_G01604 [chloroplast] + 0.011025 prot_G01648 [chloroplast] + 0.00884852 prot_G01678 [chloroplast] + 0.0266649 prot_G01705 [chloroplast] + 0.00342562 prot_P56779 [chloroplast] + 0.00150243 prot_P56781 [chloroplast] + 0.0025454 prot_P56782 [chloroplast] + 0.00239724 prot_P56790 [chloroplast] + 0.00163125 prot_P60129 [chloroplast] + 0.00139477 prot_P61839 [chloroplast] + 0.00161446 prot_P62095 [chloroplast] + 0.00152104 prot_P62100 [chloroplast] + 0.00138054 prot_P62109 [chloroplast] + 0.00172321 prot_P62113 [chloroplast] → O2, oxygen [chloroplast] + 4 H+, proton [thylakoidLumen] + 2 Plastoquinol-9 [chloroplast] | several | 1.10.3.9 | ATTaz_0_CG10190 and ATTaz_0_CG10250 and ATTaz_0_CG10360 and ATTaz_0_CG10850 and ATTaz_0_CG11080 and ATTaz_0_1G15460 and ATTaz_0_1G42060 and ATTaz_0_1G59500 and ATTaz_0_1G70150 and ATTaz_0_2G13910 and ATTaz_0_2G29660 and ATTaz_0_3G30370 and ATTaz_0_4G28460 and ATTaz_0_5G64940 and AtCg00070 and AtCg00080 and AtCg00220 and AtCg00300 and AtCg00550 and AtCg00560 and AtCg00570 and AtCg00580 and AtCg00690 and AtCg00700 | -
photosystem II | 2 H2O, water [chloroplast] + 4 H+, proton [chloroplast] + 4 Photon [chloroplast] + 2 Plastoquinone-9 [chloroplast] + 0.00847227 prot_G00279 [chloroplast] + 0.0043989 prot_G00287 [chloroplast] + 0.00585607 prot_G00307 [chloroplast] + 0.00411388 prot_G00566 [chloroplast] + 0.00354605 prot_G00567 [chloroplast] + 0.00863284 prot_G00585 [chloroplast] + 0.00334461 prot_G00915 [chloroplast] + 0.00721216 prot_G01119 [chloroplast] + 0.0106272 prot_G01304 [chloroplast] + 0.0170967 prot_G01597 [chloroplast] + 0.00340117 prot_G01626 [chloroplast] + 0.0118793 prot_G01643 [chloroplast] + 0.00884852 prot_G01678 [chloroplast] + 0.0266649 prot_G01705 [chloroplast] + 0.00342562 prot_P56779 [chloroplast] + 0.00150243 prot_P56781 [chloroplast] + 0.0025454 prot_P56782 [chloroplast] + 0.00239724 prot_P56790 [chloroplast] + 0.00163125 prot_P60129 [chloroplast] + 0.00139477 prot_P61839 [chloroplast] + 0.00161446 prot_P62095 [chloroplast] + 0.00152104 prot_P62100 [chloroplast] + 0.00138054 prot_P62109 [chloroplast] + 0.00172321 prot_P62113 [chloroplast] → O2, oxygen [chloroplast] + 4 H+, proton [thylakoidLumen] + 2 Plastoquinol-9 [chloroplast] | several | 1.10.3.9 | ATTaz_0_CG10250 and ATTaz_0_CG10360 and ATTaz_0_CG10560 and ATTaz_0_CG10710 and ATTaz_0_CG11200 and ATTaz_0_1G42060 and ATTaz_0_1G59500 and ATTaz_0_1G70150 and ATTaz_0_2G13910 and ATTaz_0_2G29660 and ATTaz_0_2G29860 and ATTaz_0_3G30370 and ATTaz_0_4G28460 and ATTaz_0_5G64940 and AtCg00070 and AtCg00080 and AtCg00220 and AtCg00300 and AtCg00550 and AtCg00560 and AtCg00570 and AtCg00580 and AtCg00690 and AtCg00700 | -